One subsystem of AGORA2 Comamonas testosteroni KF 1, a genome-scale metabolic model of Comamonas testosteroni KF 1, version 2.01: 3 reactions and 1 gene.

1. Myo-Inositol 1-Phosphatase, EC 3.1.3.25
   H2O + 1D-myo-inositol 1-phosphate(2-) → myo-inositol + phosphate  (cytosol)
   Genes: CTESDRAFT_RS05680

2. Myo-Inositol 3-Phosphatase, EC 3.1.3.25
   H2O + 1D-myo-inositol 3-phosphate(2-) → myo-inositol + phosphate  (cytosol)
   Genes: CTESDRAFT_RS05680

3. Myo-Inositol 4-Phosphatase, EC 3.1.3.25
   H2O + 1D-myo-inositol 4-phosphate(2-) → myo-inositol + phosphate  (cytosol)
   Genes: CTESDRAFT_RS05680

Subsystem: Inositol phosphate metabolism